Glycine, serine and threonine metabolism in Mycoplasmoides pneumoniae M29
Subsystem of 1441379.3 (emmamglass/Bacterial_Pathogens_GENRE_Database), a genome-scale metabolic model of Mycoplasmoides pneumoniae M29. It holds 5 reactions and 5 genes.
The model file names no subsystems; reactions are grouped by the subsystem or pathway that their identifiers have in BiGG, VMH, KEGG or MetaCyc, so a group may be only a fragment of its pathway.
Identifiers like mpn:MPN576 are KEGG genes, often of other species, which seem to stand in for this genome's matching genes.

1. 5,10-Methylenetetrahydrofolate:glycine hydroxymethyltransferase, EC 2.1.2.1
   L-Serine + Tetrahydrofolate <-> Glycine + 5-10-Methylenetetrahydrofolate + H2O  (cytosol)
   Genes: mpn:MPN576

2. Creatine amidinohydrolase, EC 3.5.3.3
   Creatine + H2O -> Urea + Sarcosine  (cytosol)
   Genes: mamo:A6B35_32655 or ptp:RCA23_c24450

3. Aspartate-Semialdehyde Dehydrogenase, EC 1.2.1.11
   4-Phospho-L-aspartate + NADPH + H+ <-> L-Aspartate4-semialdehyde + NADP + Phosphate  (cytosol)
   Genes: kci:CKCE_0405

4. dihydrolipoylprotein:NAD+ oxidoreductase, EC 1.8.1.4
   Dihydrolipolprotein + NAD <-> Lipoylprotein + NADH + H+  (cytosol)
   Genes: mpn:MPN390

5. BADH, EC 1.2.1.8
   H2O + NAD + Betaine aldehyde <-> NADH + 2 H+ + BET  (cytosol)

Genes: mpn:MPN576, mamo:A6B35_32655, ptp:RCA23_c24450, kci:CKCE_0405, mpn:MPN390